One subsystem of Path2Models BMID000000140390, a genome-scale metabolic model of Lactobacillus kefiranofaciens (strain ZW3): 6 reactions and 4 genes.
The model assigns no subsystems; reactions are grouped by the KEGG pathway of their KEGG reaction, so a group may be only a fragment of its pathway. Arrows are two-way because the pipeline did not curate directions.

1. Acetyl-CoA:acetyl-CoA C-acetyltransferase, EC 2.3.1.16, 2.3.1.9
   CoA + acetoacetyl-CoA(4-) ⇌ 2 acetyl-CoA(4-)  (intracellular)
   Genes: WANG_1021

2. indole-3-ethanol:NADP+ oxidoreductase, EC 1.1.1.-, 1.1.1.191, 1.1.1.2
   H(+) + indole-3-acetaldehyde + NADPH ⇌ tryptophol + NADP(+)  (intracellular)
   Genes: MetaCyc_GHZJ_1615_MONOMER

3. Indole-3-acetamide amidohydrolase, EC 3.5.1.4
   H2O + indole-3-acetamide ⇌ NH4(+) + indole-3-acetate  (intracellular)
   Genes: MetaCyc_GHZJ_1576_MONOMER

4. Indole-3-acetaldehyde:NAD+ oxidoreductase, EC 1.2.1.3
   H2O + indole-3-acetaldehyde + NAD(+) ⇌ 2 H(+) + NADH(2-) + indole-3-acetate  (intracellular)
   Genes: MetaCyc_GHZJ_1255_MONOMER

5. 5-Hydroxyindoleacetaldehyde:NAD+ oxidoreductase, EC 1.2.1.3
   2 H(+) + NADH(2-) + (5-hydroxyindol-3-yl)acetate ⇌ (5-hydroxyindol-3-yl)acetaldehyde + H2O + NAD(+)  (intracellular)
   Genes: MetaCyc_GHZJ_1255_MONOMER

6. R04293
   H2O + quinolinate(2-) ⇌ cis,cis-2-amino-3-(3-oxoprop-1-enyl)but-2-enedioate  (intracellular)

Subsystem: Tryptophan metabolism